# Tyrosine Biosynthesis (PW327646)

Organism: Roseburia inulinivorans DSM 16841
Category: Metabolic
Propagated by homology from PW000806

## Description
Tyrosine is one of the amino acid used in protein synthesis. The tyrosine biosynthesis pathways is connected with the chorismate biosynthesis pathway. Chorismate biosynthesis produce the chorismate, which can further be converted to prephenate by T-protein. Combined with cofactor, NAD, prephenate has been further converted to 4-Hydroxyphenylpyruvic acid by T-protein with generated NADH and carbon dioxide. Tyrosine aminotransferase catalyzes 4-Hydroxyphenylpyruvic acid to tyrosine, and also converts glutamic acid to oxoglutaric acid. Tyrosine will be further catalyzed into various molecules such as 2-iminoacetate, p-Cresol, 5'Deoxyadenosine and L-Methionine; or it will be exported from cell via the lysine exporter.